One subsystem of SRR9206222.asm1 (Gibbons-Lab/2021_microbiome_course_data), a genome-scale metabolic model of an organism or community that the file does not name: 31 reactions and 13 genes.
The model file names no subsystems; reactions are grouped by the subsystem or pathway that their identifiers have in BiGG, VMH, KEGG or MetaCyc, so a group may be only a fragment of its pathway.

reaction | equation | compartment | EC | gene rule | PMID
D-alanine-D-alanine dipeptidase | D-Alanyl-D-alanine + H2O → 2 D-Alanine | cytosol | 3.4.13.22 | k141_83_93 | -
L-alanyl-gamma-L-glutamate peptidase | L-alanine-L-glutamate + H2O → L-Alanine + L-Glutamate | cytosol | 3.4.13.18 | k141_21_164 or k141_52_58 | -
Murein D,D-endopeptidase (murein3px4p) (periplasm) | H2O + Two disacharide linked murein units, tripeptide crosslinked tetrapeptide (A2pm->D-ala) (middle of chain) → Two linked disacharide tetrapeptide and tripeptide murein units (uncrosslinked, middle of chain) | periplasm | - | k141_103_69 or k141_21_147 or k141_91_288 | -
Murein lytic transglycosylase (murein4p3p) (periplasm) | Two linked disacharide tetrapeptide and tripeptide murein units (uncrosslinked, middle of chain) → N-Acetyl-D-glucosamine(anhydrous)N-Acetylmuramyl-tripeptide + N-Acetyl-D-glucosamine(anhydrous)N-Acetylmuramyl-tetrapeptide | periplasm | - | k141_21_150 or k141_54_34 | -
N-Acetyl-D-glucosamine(anhydrous)N-Acetylmuramyl-tripeptide amidase (periplasm) | N-Acetyl-D-glucosamine(anhydrous)N-Acetylmuramyl-tripeptide + H2O → L-alanine-D-glutamate-meso-2,6-diaminoheptanedioate + N-Acetyl-D-glucosamine(anhydrous)N-Acetylmuramic acid | periplasm | - | k141_98_99 | -
GlcNAc-anhMurNAc transport in via proton symport (periplasm) | N-Acetyl-D-glucosamine(anhydrous)N-Acetylmuramic acid [periplasm] + H+ [periplasm] → N-Acetyl-D-glucosamine(anhydrous)N-Acetylmuramic acid [cytosol] + H+ [cytosol] | several | - | k141_83_39 | -
N-Acetyl-D-glucosamine(anhydrous)N-Acetylmuramyl beta -1,4-N-acetylglucosaminidase | N-Acetyl-D-glucosamine(anhydrous)N-Acetylmuramic acid + H2O → N-Acetyl-D-glucosamine + 1,6-anhydrous-N-Acetylmuramate | cytosol | - | - | -
N-acetylglucosamine kinase | N-Acetyl-D-glucosamine + ATP → N-Acetyl-D-glucosamine 6-phosphate + ADP + H+ | cytosol | 2.7.1.59 | - | -
1,6-anhydrous-N-Acetylmuramate kinase | 1,6-anhydrous-N-Acetylmuramate + ATP + H2O → N-acetylmuramate 6-phosphate + ADP + H+ | cytosol | - | - | -
GlcNAc-anhMurNAc tripeptide transport in via proton symport (periplasm) | N-Acetyl-D-glucosamine(anhydrous)N-Acetylmuramyl-tripeptide [periplasm] + H+ [periplasm] → N-Acetyl-D-glucosamine(anhydrous)N-Acetylmuramyl-tripeptide [cytosol] + H+ [cytosol] | several | - | k141_83_39 | -
N-Acetyl-D-glucosamine(anhydrous)N-Acetylmuramyl-tripeptide amidase | N-Acetyl-D-glucosamine(anhydrous)N-Acetylmuramyl-tripeptide + H2O → L-alanine-D-glutamate-meso-2,6-diaminoheptanedioate + N-Acetyl-D-glucosamine(anhydrous)N-Acetylmuramic acid | cytosol | - | k141_98_99 | -
UDP-N-acetylmuramate:L-alanyl-gamma-D-glutamyl-meso-diaminopimelate ligase | L-alanine-D-glutamate-meso-2,6-diaminoheptanedioate + ATP + UDP-N-acetylmuramate → ADP + H+ + Phosphate + UDP-N-acetylmuramoyl-L-alanyl-D-gamma-glutamyl-meso-2,6-diaminopimelate | cytosol | - | k141_91_534 | -
N-Acetyl-D-glucosamine(anhydrous)N-Acetylmuramyl-tetrapeptide amidase (periplasm) | N-Acetyl-D-glucosamine(anhydrous)N-Acetylmuramyl-tetrapeptide + H2O → L-alanine-D-glutamate-meso-2,6-diaminoheptanedioate-D-alanine + N-Acetyl-D-glucosamine(anhydrous)N-Acetylmuramic acid | periplasm | - | k141_98_99 | -
Tetrapeptide L,D-carboxypeptidase (periplasm) | L-alanine-D-glutamate-meso-2,6-diaminoheptanedioate-D-alanine + H2O → L-alanine-D-glutamate-meso-2,6-diaminoheptanedioate + D-Alanine | periplasm | - | k141_103_69 | -
N-Acetyl-D-glucosamine(anhydrous)N-Acetylmuramyl-tetrapeptide L,D-carboxypeptidase (periplasmic) | N-Acetyl-D-glucosamine(anhydrous)N-Acetylmuramyl-tetrapeptide + H2O → D-Alanine + N-Acetyl-D-glucosamine(anhydrous)N-Acetylmuramyl-tripeptide | periplasm | - | k141_103_69 | -
GlcNAc-anhMurNAc tetrapeptide transport in via proton symport (periplasm) | N-Acetyl-D-glucosamine(anhydrous)N-Acetylmuramyl-tetrapeptide [periplasm] + H+ [periplasm] → N-Acetyl-D-glucosamine(anhydrous)N-Acetylmuramyl-tetrapeptide [cytosol] + H+ [cytosol] | several | - | k141_83_39 | -
N-Acetyl-D-glucosamine(anhydrous)N-Acetylmuramyl-tetrapeptide amidase | N-Acetyl-D-glucosamine(anhydrous)N-Acetylmuramyl-tetrapeptide + H2O → L-alanine-D-glutamate-meso-2,6-diaminoheptanedioate-D-alanine + N-Acetyl-D-glucosamine(anhydrous)N-Acetylmuramic acid | cytosol | - | k141_98_99 | -
UDP-N-acetylmuramate:L-alanyl-gamma-D-glutamyl-meso-diaminopimelate-D-alanine ligase | L-alanine-D-glutamate-meso-2,6-diaminoheptanedioate-D-alanine + ATP + UDP-N-acetylmuramate → ADP + H+ + Phosphate + UDP-N-acetylmuramoyl-L-alanyl-D-gamma-glutamyl-meso-2,6-diaminopimelate-D-alanine | cytosol | - | k141_91_534 | -
UDP-N-acetylmuramoyl-L-alanyl-D-gamma-glutamyl-meso-2,6-diaminopimelate-D-alanine L,D-carboxypeptidase | H2O + UDP-N-acetylmuramoyl-L-alanyl-D-gamma-glutamyl-meso-2,6-diaminopimelate-D-alanine → D-Alanine + UDP-N-acetylmuramoyl-L-alanyl-D-gamma-glutamyl-meso-2,6-diaminopimelate | cytosol | - | - | -
N-Acetyl-D-glucosamine(anhydrous)N-Acetylmuramyl-tetrapeptide beta -1,4-N-acetylglucosaminidase | N-Acetyl-D-glucosamine(anhydrous)N-Acetylmuramyl-tetrapeptide + H2O → N-Acetyl-D-glucosamine + 1,6-anhydrous-N-Acetylmuramyl-tetrapeptide | cytosol | - | - | -
Anhydrous-N-Acetylmuramyl-tetrapeptide amidase | 1,6-anhydrous-N-Acetylmuramyl-tetrapeptide + H2O → L-alanine-D-glutamate-meso-2,6-diaminoheptanedioate-D-alanine + 1,6-anhydrous-N-Acetylmuramate | cytosol | - | k141_98_99 | -
Anhydrous-N-Acetylmuramyl-tetrapeptide L,D-carboxypeptidase | 1,6-anhydrous-N-Acetylmuramyl-tetrapeptide + H2O → D-Alanine + 1,6-anhydrous-N-Acetylmuramyl-tripeptide | cytosol | - | - | -
Anhydrous-N-Acetylmuramyl-tripeptide amidase | 1,6-anhydrous-N-Acetylmuramyl-tripeptide + H2O → L-alanine-D-glutamate-meso-2,6-diaminoheptanedioate + 1,6-anhydrous-N-Acetylmuramate | cytosol | - | k141_98_99 | -
Murein D,D-endopeptidase (murein5px4p) (periplasm) | H2O + Two disacharide linked murein units, pentapeptide crosslinked tetrapeptide (A2pm->D-ala) (middle of chain) → Two linked disacharide pentapeptide and tetrapeptide murein units (uncrosslinked, middle of chain) | periplasm | - | k141_103_69 or k141_21_147 or k141_91_288 | -
Murein D,D-endopeptidase (murein4px4px4p) (periplasm) | H2O + Three disacharide linked murein units (tetrapeptide crosslinked tetrapeptide (A2pm->D-ala) & tetrapeptide corsslinked tetrapeptide (A2pm->D-ala)) (middle of chain) → Three disacharide linked murein units (tetrapeptide crosslinked tetrapeptide (A2pm->D-ala), one uncrosslinked tetrapaptide) (middle of chain) | periplasm | - | k141_103_69 or k141_21_147 or k141_91_288 | -
Murein lytic transglycosylase (murein4px4p4p) (periplasm) | Three disacharide linked murein units (tetrapeptide crosslinked tetrapeptide (A2pm->D-ala), one uncrosslinked tetrapaptide) (middle of chain) → N-Acetyl-D-glucosamine(anhydrous)N-Acetylmuramyl-tetrapeptide + Two disacharide linked murein units, tetrapeptide corsslinked tetrapeptide (A2pm->D-ala) (middle of chain) | periplasm | - | k141_21_150 or k141_54_34 | -
Murein D,D-endopeptidase (murein4px4p) (periplasm) | H2O + Two disacharide linked murein units, tetrapeptide corsslinked tetrapeptide (A2pm->D-ala) (middle of chain) → Two linked disacharide tetrapeptide murein units (uncrosslinked, middle of chain) | periplasm | - | k141_103_69 or k141_21_147 or k141_91_288 | -
Murein lytic transglycosylase (murein4p4p) (periplasm) | Two linked disacharide tetrapeptide murein units (uncrosslinked, middle of chain) → 2 N-Acetyl-D-glucosamine(anhydrous)N-Acetylmuramyl-tetrapeptide | periplasm | - | k141_21_150 or k141_54_34 | -
Murein L,D-endopeptidase (murein3px3p) (periplasm) | H2O + Two disacharide linked murein units, tripeptide crosslinked tripeptide (A2pm->A2pm) (middle of chain) → Two linked disacharide tripeptide murein units (uncrosslinked, middle of chain) | periplasm | - | k141_21_147 or k141_27_16 or k141_83_180 | -
Murein lytic transglycosylase (murein3p3p) (periplasm) | Two linked disacharide tripeptide murein units (uncrosslinked, middle of chain) → 2 N-Acetyl-D-glucosamine(anhydrous)N-Acetylmuramyl-tripeptide | periplasm | - | k141_21_150 or k141_54_34 | -
Murein L,D-endopeptidase (murein5px3p) (periplasm) | H2O + Two disacharide linked murein units, pentapeptide corsslinked tripeptide (A2pm->A2pm) (middle of chain) → Two linked disacharide pentapeptide and tripeptide murein units (uncrosslinked, middle of chain) | periplasm | - | k141_21_147 or k141_27_16 or k141_83_180 | -

Subsystem: Murein Recycling